One subsystem of SRR9220429.asm1 (Gibbons-Lab/2021_microbiome_course_data), a genome-scale metabolic model of an organism or community that the file does not name: 93 reactions and 26 genes.
The model file names no subsystems; reactions are grouped by the subsystem or pathway that their identifiers have in BiGG, VMH, KEGG or MetaCyc, so a group may be only a fragment of its pathway.

- 1,4-alpha-D-glucan [extracellular space] => 1,4-alpha-D-glucan [periplasm]. 1,4-alpha-D-glucan transport via diffusion (extracellular to periplasm) irreversible (EC 2.4.1.161), encoded by k141_2006_103. MetaNetX MNXR94694.
- 2,5-diketo-D-gluconate [extracellular space] <=> 2,5-diketo-D-gluconate [periplasm]. 2 5 diketo D gluconate transport via diffusion  extracellular to periplasm, no gene assigned.
- 2-Dehydro-D-gluconate [extracellular space] <=> 2-Dehydro-D-gluconate [periplasm]. Ketogluconate transport via diffusion  extracellular to periplasm, no gene assigned. MetaNetX MNXR94791.
- 3-Methylbutanoic acid [extracellular space] <=> 3-Methylbutanoic acid [periplasm]. 3-methylbutanoic acid transport via diffusion (extracellular to periplasm), no gene assigned. MetaNetX MNXR94918.
- 3-Oxoadipate [extracellular space] <=> 3-Oxoadipate [periplasm]. 3OXOADPt LPAREN ex RPAREN, no gene assigned. MetaNetX MNXR94968.
- 3,4-Dihydroxybenzoate [extracellular space] <=> 3,4-Dihydroxybenzoate [periplasm]. Protocatechuate outher membrane transport, no gene assigned. MetaNetX MNXR94985.
- 4-aminobenzoyl-glutamate [extracellular space] <=> 4-aminobenzoyl-glutamate [periplasm]. P-aminobenzoyl glutamate transport via diffusion (extracellular to periplasm), encoded by k141_1765_98 or k141_2090_5 or k141_2280_164 or k141_2643_9.
- 4 Oxopentanoate [extracellular space] <=> 4 Oxopentanoate [periplasm]. 4 Oxopentanoate transport via diffusion, no gene assigned.
- 6 acetylthiohexanoic acid [extracellular space] => 6 acetylthiohexanoic acid [periplasm]. 6 acetylthiohexanoic acid transport via diffusion  extracellular to periplasm, no gene assigned.
- N-Acetylneuraminate [extracellular space] <=> N-Acetylneuraminate [periplasm]. N-acetylneuraminate transport via diffusion (extracellular to periplasm), encoded by k141_1362_131 or k141_2090_5 or k141_2280_164. Rhea 28991, 28992; MetaNetX MNXR95292.
- Adenosine [extracellular space] <=> Adenosine [periplasm]. Adenosine transport via diffusion (extracellular to periplasm), encoded by k141_2635_20. MetaNetX MNXR95460.
- (2R,4S)-2-methyl-2,3,3,4-tetrahydroxytetrahydrofuran [extracellular space] <=> (2R,4S)-2-methyl-2,3,3,4-tetrahydroxytetrahydrofuran [periplasm]. Ai2 transport, outer membrane, encoded by k141_1765_98 or k141_2090_5 or k141_2280_164 or k141_2643_9.
- L alaninylhistidine [extracellular space] <=> L alaninylhistidine [periplasm]. L Alaninylhistidine transport via diffusion  extracellular to periplasm, no gene assigned.
- L alaninylleucine [extracellular space] <=> L alaninylleucine [periplasm]. L Alaninylleucine transport via diffusion  extracellular to periplasm, no gene assigned.
- L alaninylthreonine [extracellular space] <=> L alaninylthreonine [periplasm]. L Alaninylthreonine transport via diffusion  extracellular to periplasm, no gene assigned.
- L alaninyltryptophan [extracellular space] <=> L alaninyltryptophan [periplasm]. L Alaninyltryptophan transport via diffusion  extracellular to periplasm, no gene assigned.
- Ampicillin [extracellular space] <=> Ampicillin [periplasm]. Ampicilin transport  extracellular, no gene assigned.
- Arsenate [extracellular space] <=> Arsenate [periplasm]. Arsenate transporter (extracellular to periplasm), no gene assigned. MetaNetX MNXR96076.
- Benzyl alcohol [periplasm] <=> Benzyl alcohol [extracellular space]. Benzyl alcohol transport via diffusion (extraorganism to periplasm), no gene assigned. MetaNetX MNXR96361.
- Benzoate [extracellular space] <=> Benzoate [periplasm]. Benzoate transport via diffusion (extracellular to periplasm), no gene assigned. Rhea 32811, 32812; MetaNetX MNXR96370.
- L-Carnosine [extracellular space] <=> L-Carnosine [periplasm]. L Carnosine transport via diffusion  extracellular to periplasm, no gene assigned.
- Catechol [extracellular space] <=> Catechol [periplasm]. Catechol transport via diffusion  extracellular to periplasm, no gene assigned. MetaNetX MNXR96459.
- Chloramphenicol [periplasm] + H+ [periplasm] => Chloramphenicol [extracellular space] + H+ [cytosol]. Chloramphenicol transport via TolC system, encoded by (k141_1610_49 and k141_2635_74 and k141_2635_75) or (k141_2007_164 and k141_2594_70 and k141_2635_75) or (k141_2594_220 and k141_2594_221 and k141_2594_222) or (k141_2594_70 and k141_2635_74 and k141_2635_75). MetaNetX MNXR96809.
- Carbon monoxide [extracellular space] <=> Carbon monoxide [periplasm]. Co transport via diffusion (extracellular to periplasm), spontaneous (no gene). MetaNetX MNXR96863.
- Coprogen [extracellular space] + H+ [periplasm] => Coprogen [periplasm] + H+ [cytosol]. Coprogen transport via ton system (extracellular), encoded by (k141_2005_22 and k141_2594_38 and k141_2594_39) or (k141_2005_22 and k141_2594_38 and k141_2594_39 and k141_644_54). MetaNetX MNXR96875.
- Creatine cytosol [extracellular space] <=> Creatine cytosol [periplasm]. Creatine transport via diffusion  extracellular to periplasm, no gene assigned.
- Copper [extracellular space] + H+ [periplasm] => Copper [periplasm] + H+ [cytosol]. Cupper transport via ton system  extracellular, encoded by k141_2594_38 and k141_2594_39.
- Deoxyadenosine [extracellular space] <=> Deoxyadenosine [periplasm]. Deoxyadenosine transport via diffusion (extracellular to periplasm), encoded by k141_2635_20. MetaNetX MNXR97081.
- Deoxycytidine [extracellular space] <=> Deoxycytidine [periplasm]. Deoxycytidine transport via diffusion (extracellular to periplasm), encoded by k141_2635_20. MetaNetX MNXR97208.
- Dodecanoate (n-C12:0) [extracellular space] => Dodecanoate (n-C12:0) [periplasm]. Fatty acid (dodecanoate) transport via facilitated irreversible diffusion (extracellular to periplasm), encoded by k141_2007_67. MetaNetX MNXR97211.
- D-Ornithine [extracellular space] <=> D-Ornithine [periplasm]. D ornithine transport via diffusion  extracellular to periplasm, no gene assigned.
- Doxorubicin [periplasm] + H+ [periplasm] => Doxorubicin [extracellular space] + H+ [cytosol]. Doxorubicin transport via TolC system, encoded by (k141_2007_164 and k141_2594_70 and k141_2635_75) or (k141_2594_70 and k141_2635_74 and k141_2635_75). MetaNetX MNXR97761.
- Deoxyuridine [extracellular space] <=> Deoxyuridine [periplasm]. Deoxyuridine transport via diffusion (extracellular to periplasm), encoded by k141_2635_20. MetaNetX MNXR97819.
- D Valine [extracellular space] <=> D Valine [periplasm]. D valine transport via diffusion  extracellular to periplasm, no gene assigned.
- FAD [periplasm] <=> FAD [extracellular space]. FAD transport, outer membrane, encoded by k141_1765_98 or k141_2090_5 or k141_2280_164 or k141_2643_9.
- Fe(III)dicitrate [extracellular space] + H+ [periplasm] => Fe(III)dicitrate [periplasm] + H+ [cytosol]. Ferric-dicitrate transport via ton system (extracellular), encoded by (k141_2594_38 and k141_2594_39) or (k141_1742_1 and k141_2594_38 and k141_2594_39) or (k141_2005_22 and k141_2594_38 and k141_2594_39) or (k141_122_2 and k141_2005_22 and k141_2594_38 and k141_2594_39). MetaNetX MNXR99509.
- Fe(III)hydroxamate [extracellular space] + H+ [periplasm] => Fe(III)hydroxamate [periplasm] + H+ [cytosol]. Fe(III)hydroxamine transport via ton system (extracellular), encoded by (k141_2005_22 and k141_2594_38 and k141_2594_39) or (k141_2005_22 and k141_2322_11 and k141_2594_38 and k141_2594_39). MetaNetX MNXR99521.
- Fe-enterobactin [extracellular space] + H+ [periplasm] => Fe-enterobactin [periplasm] + H+ [cytosol]. Fe-enterobactin transport via ton system (extracellular), encoded by (k141_2005_22 and k141_2594_38 and k141_2594_39) or (k141_2594_38 and k141_2594_39 and k141_283_96) or (k141_2005_22 and k141_2594_38 and k141_2594_39 and k141_283_96). MetaNetX MNXR99549.
- Generic ferrioxamine-Fe-III [extracellular space] + H+ [periplasm] => Generic ferrioxamine-Fe-III [periplasm] + H+ [cytosol]. Ferroxamine transport via ton system (extracellular), encoded by (k141_2005_22 and k141_2594_38 and k141_2594_39) or (k141_2322_11 and k141_2594_38 and k141_2594_39) or (k141_2005_22 and k141_2322_11 and k141_2594_38 and k141_2594_39). MetaNetX MNXR143102.
- FMN C17H19N4O9P [periplasm] <=> FMN C17H19N4O9P [extracellular space]. FMN transport, outer membrane, encoded by k141_1765_98 or k141_2090_5 or k141_2280_164 or k141_2643_9.
- Fusidic acid [periplasm] + H+ [periplasm] => Fusidic acid [extracellular space] + H+ [cytosol]. Fusidic acid transport via TolC system, encoded by (k141_2007_164 and k141_2594_70 and k141_2635_75) or (k141_2594_70 and k141_2635_74 and k141_2635_75). MetaNetX MNXR99718.
- L glycinylglutamine [extracellular space] <=> L glycinylglutamine [periplasm]. L Glycinylglutamine transport via diffusion  extracellular to periplasm, no gene assigned.
- L glycinylglutamate [extracellular space] <=> L glycinylglutamate [periplasm]. L Histidinylglycine transport via diffusion  extracellular to periplasm, no gene assigned.
- Glycylglycine [extracellular space] <=> Glycylglycine [periplasm]. L Glycinylglycine transport via diffusion  extracellular to periplasm, no gene assigned.
- L Glycinylmethionine [extracellular space] <=> L Glycinylmethionine [periplasm]. L Glycinylmethionine transport via diffusion  extracellular to periplasm, no gene assigned.
- Glycylphenylalanine [extracellular space] <=> Glycylphenylalanine [periplasm]. L GlyPhe transport via diffusion  extracellular to periplasm, no gene assigned.
- L glycinylserine [extracellular space] <=> L glycinylserine [periplasm]. L Glycinylserine transport via diffusion  extracellular to periplasm, no gene assigned.
- Guanine [extracellular space] <=> Guanine [periplasm]. Guanine transport via diffusion (extracellular to periplasm), encoded by k141_2635_20. MetaNetX MNXR100465.
- 3 Hydroxy 4 acetylthiobutanoic acid [periplasm] <=> 3 Hydroxy 4 acetylthiobutanoic acid [extracellular space]. S 3 Hydroxyacetylthio acid transport diffusion C40  extracellularperiplasm, no gene assigned.
- Bicarbonate [extracellular space] <=> Bicarbonate [periplasm]. Bicarbonate transport via diffusion (extracellular to periplasm), no gene assigned. Rhea 28695, 28696; MetaNetX MNXR100484.
- Hexadecanoate (n-C16:0) [extracellular space] => Hexadecanoate (n-C16:0) [periplasm]. Hexadecanoate transport via facilitated irreversible diffusion (extracellular to periplasm), encoded by k141_2007_67. Rhea 45256, 45257; MetaNetX MNXR99101.
- Hexadecenoate (n-C16:1) [extracellular space] => Hexadecenoate (n-C16:1) [periplasm]. Hexadecenoate transport via facilitated irreversible diffusion (extracellular to periplasm), encoded by k141_2007_67. MetaNetX MNXR99102.
- L histidinylglycine [extracellular space] <=> L histidinylglycine [periplasm]. L Histidinylglycine transport via diffusion  extracellular to periplasm, no gene assigned.
- L histidinylhistidine [extracellular space] <=> L histidinylhistidine [periplasm]. L Histidinylhistidine transport via diffusion  extracellular to periplasm, no gene assigned.
- 4-Hydroxyphenylacetate [extracellular space] <=> 4-Hydroxyphenylacetate [periplasm]. 4-hydroxyphenylacetate transport via diffusion (extracellular to periplasm), encoded by k141_1765_98 or k141_2090_5 or k141_2280_164 or k141_2643_9. MetaNetX MNXR95054.
- Heptanoate [extracellular space] => Heptanoate [periplasm]. Heptanoate transport via diffusion  extracellular to periplasm, no gene assigned.
- Indole 3 acetate [periplasm] <=> Indole 3 acetate [extracellular space]. Indole 3 acetate transport  exterior, no gene assigned.
- Inosine [extracellular space] <=> Inosine [periplasm]. Inosine transport via diffusion (extracellular to periplasm), encoded by k141_2635_20. MetaNetX MNXR100849.
- Leucylleucine [extracellular space] <=> Leucylleucine [periplasm]. Leucylleucine transport via diffusion  extracellular to periplasm, no gene assigned.
- Linoleic acid (all cis C18:2) n-6 [extracellular space] => Linoleic acid (all cis C18:2) n-6 [periplasm]. Linoleic acid  n C182  transport periplasm, no gene assigned.
- Maltohexaose [extracellular space] => Maltohexaose [periplasm]. Maltohexaose transport via diffusion (extracellular to periplasm) irreversible, encoded by k141_2006_103. MetaNetX MNXR101354.
- Maltopentaose [extracellular space] => Maltopentaose [periplasm]. MaltopentaoseMaltotriose transport via diffusion (extracellular to periplasm) irreversible, encoded by k141_2006_103. MetaNetX MNXR101356.
- Maltotriose [extracellular space] => Maltotriose [periplasm]. Maltotriose transport via diffusion (extracellular to periplasm) irreversible, encoded by k141_2006_103. MetaNetX MNXR101359.
- Maltotetraose [extracellular space] => Maltotetraose [periplasm]. MaltotetraoseMaltotriose transport via diffusion (extracellular to periplasm) irreversible, encoded by k141_2006_103. MetaNetX MNXR101361.
- Maltose [extracellular space] => Maltose [periplasm]. MaltoseMaltotriose transport via diffusion (extracellular to periplasm) irreversible, encoded by k141_2006_103. Rhea 33171, 33172; MetaNetX MNXR101364.
- 1-O-methyl-Beta-D-glucuronate [extracellular space] <=> 1-O-methyl-Beta-D-glucuronate [periplasm]. 1-O-methyl-Beta-D-glucuronate via diffusion (extracellular), encoded by k141_1765_98 or k141_2090_5 or k141_2280_164 or k141_2643_9.
- Myo-Inositol hexakisphosphate [extracellular space] => Myo-Inositol hexakisphosphate [periplasm]. Myo-inositol phosphate transport via diffusion (extracellular to periplasm), no gene assigned. MetaNetX MNXR101585.
- M-Xylene [extracellular space] <=> M-Xylene [periplasm]. M xylene  outer membrane porin transport, no gene assigned. MetaNetX MNXR101794.
- Nonanoate [extracellular space] => Nonanoate [periplasm]. Nonanoate transport via diffusion  extracellular to periplasm, no gene assigned.
- Octadecanoate (n-C18:0) [extracellular space] => Octadecanoate (n-C18:0) [periplasm]. Octadecanoate transport via facilitated irreversible diffusion (extracellular to periplasm), encoded by k141_2007_67. Rhea 39807, 39808; MetaNetX MNXR99109.
- Octadecenoate (n-C18:1) [extracellular space] => Octadecenoate (n-C18:1) [periplasm]. Octadecenoate (n-C18:1) transport via facilitated irreversible diffusion (extracellular to periplasm), encoded by k141_2007_67. Rhea 33655, 33656; MetaNetX MNXR99110.
- Phenylethyl alcohol [extracellular space] <=> Phenylethyl alcohol [periplasm]. Phenylethanol transport difusion, no gene assigned.
- Pentanesulfonate [extracellular space] <=> Pentanesulfonate [periplasm]. Pentasulfonate transport via diffusion  extracellular to periplasm, no gene assigned. MetaNetX MNXR102485.
- 10 Phenyldecanoic acid [extracellular space] => 10 Phenyldecanoic acid [periplasm]. 1  Phenyldecanoic acid transport via diffusion  extracellular to periplasm, no gene assigned.
- 7 Phenylheptanoic acid [extracellular space] => 7 Phenylheptanoic acid [periplasm]. 7 Phenylheptanoic acid transport via diffusion  extracellular to periplasm, no gene assigned.
- 6 Phenylhexanoic acid [extracellular space] => 6 Phenylhexanoic acid [periplasm]. 6 Phenylhexanoic transport via diffusion  extracellular to periplasm, no gene assigned.
- 9 Phenylnonanoic acid [extracellular space] => 9 Phenylnonanoic acid [periplasm]. 9 Phenylnonanoic acid transport via diffusion  extracellular to periplasm, no gene assigned.
- 8 Phenyloctanoic acid [extracellular space] => 8 Phenyloctanoic acid [periplasm]. 8 Phenyloctanoic acid transport via diffusion  extracellular to periplasm, no gene assigned.
- 5 phenylvaleric acid [extracellular space] => 5 phenylvaleric acid [periplasm]. 5 Phenylvaleric acid transport via diffusion  extracellular to periplasm, no gene assigned.
- Pentanoate [extracellular space] <=> Pentanoate [periplasm]. Pentanoate transport via diffusion (extracellular to periplasm), no gene assigned. MetaNetX MNXR103320.
- Petroselaidic acid [extracellular space] => Petroselaidic acid [periplasm]. 6E  Octadec 6 enoic acid transport via facilitated irreversible diffusion  extracellular to periplasm, no gene assigned.
- P-methyltoluene [extracellular space] <=> P-methyltoluene [periplasm]. P xylene  outer membrane porin transport, no gene assigned. MetaNetX MNXR103388.
- H+ [periplasm] + Salmochelin-S4-Fe-III [extracellular space] => H+ [cytosol] + Salmochelin-S4-Fe-III [periplasm]. Salmochelin S4 Fe III transport via ton system extracellular, encoded by (k141_2005_22 and k141_2280_105 and k141_2594_38 and k141_2594_39) or (k141_2005_22 and k141_2594_38 and k141_2594_39 and k141_283_96). MetaNetX MNXR104258.
- H+ [periplasm] + Siroheme [extracellular space] => H+ [cytosol] + Siroheme [periplasm]. Siroheme ton dependend transport system  extracellular to periplasm, encoded by k141_1537_36 and k141_2594_38 and k141_2594_39.
- 2 4 6 Trinitrotoluene [extracellular space] => 2 4 6 Trinitrotoluene [periplasm]. Trinitrotoluene transport via diffusion  extracellular to periplasm  irreversible, no gene assigned.
- Tetradecanoate (n-C14:0) [extracellular space] => Tetradecanoate (n-C14:0) [periplasm]. Tetradecanoate transport via facilitated irreversible diffusion (extracellular to periplasm), encoded by k141_2007_67. MetaNetX MNXR99092.
- Tetradecenoate (n-C14:1) [extracellular space] => Tetradecenoate (n-C14:1) [periplasm]. Tetradecenoate transport via facilitated irreversible diffusion (extracellular to periplasm), encoded by k141_2007_67. MetaNetX MNXR99096.
- H+ [periplasm] + Tetracycline [periplasm] => H+ [cytosol] + Tetracycline [extracellular space]. Tetracycline transport via TolC system, encoded by (k141_1610_49 and k141_2635_74 and k141_2635_75) or (k141_2007_164 and k141_2594_70 and k141_2635_75) or (k141_2594_220 and k141_2594_221 and k141_2594_222) or (k141_2594_70 and k141_2635_74 and k141_2635_75). MetaNetX MNXR104977.
- Uridine [extracellular space] <=> Uridine [periplasm]. Uridine transport via diffusion (extracellular to periplasm), encoded by k141_2635_20. MetaNetX MNXR105165.
- Novobiocin [extracellular space] <=> Novobiocin [periplasm]. Novobiocin transport via diffusion (extracellular to periplasm), spontaneous (no gene). Rhea 35175, 35176; MetaNetX MNXR102008.
- H+ [periplasm] + Novobiocin [periplasm] => H+ [cytosol] + Novobiocin [extracellular space]. Novobiocin transport via TolC system, encoded by (k141_2007_164 and k141_2594_70 and k141_2635_75) or (k141_2594_70 and k141_2635_74 and k141_2635_75). MetaNetX MNXR102009.
- Protoheme [periplasm] => Protoheme [extracellular space]. Protoheme transport irreversible out via diffusion (periplasm to extracellular), no gene assigned. MetaNetX MNXR102625.
- H+ [periplasm] + Protoheme [extracellular space] => H+ [cytosol] + Protoheme [periplasm]. Heme ton dependend transport system  extracellular to periplasm, encoded by k141_1537_36 and k141_2594_38 and k141_2594_39.

Subsystem: Transport, Outer Membrane